Pseudomonas_SEED_model (gregmedlock/psy_recon): genome-scale metabolic model of an organism or community that the file does not name
File psy_draft.xml in the GitHub repository gregmedlock/psy_recon.

The model has 1592 reactions, 1759 metabolites and 1001 genes. Metabolites by compartment: cytosol_0 1515, extracellular_0 244.
The model file names no subsystems; reactions are grouped by the subsystem or pathway that their identifiers have in BiGG, VMH, KEGG or MetaCyc, so a group may be only a fragment of its pathway.

Subsystems (reactions, genes):
- Reactions with no subsystem: 412, 308
- Transport: 138, 172
- Exchange and demand reactions: 125, 0
- Purine metabolism: 60, 64
- Pyrimidine metabolism: 38, 38
- Arginine and proline metabolism: 32, 46
- Porphyrin and chlorophyll metabolism: 30, 21
- Fatty acid biosynthesis: 29, 18
- Glycine, serine and threonine metabolism: 28, 56
- Cysteine and methionine metabolism: 22, 27
- Glycolysis / Gluconeogenesis: 22, 39
- Phenylalanine, tyrosine and tryptophan biosynthesis: 21, 28
- Histidine metabolism: 20, 26
- Pentose phosphate pathway: 20, 26
- Fatty acid elongation: 18, 6
- Lipopolysaccharide biosynthesis: 18, 13
- Alanine, aspartate and glutamate metabolism: 17, 40
- Ubiquinone and other terpenoid-quinone biosynthesis: 15, 15
- Galactose metabolism: 14, 10
- Glyoxylate and dicarboxylate metabolism: 14, 21
- Valine, leucine and isoleucine degradation: 13, 15
- Nicotinate and nicotinamide metabolism: 13, 18
- Biosynthesis of unsaturated fatty acids: 13, 2
- Folate biosynthesis: 12, 13
- Pyruvate metabolism: 12, 13
- Vitamin B6 metabolism: 12, 11
- Pantothenate and CoA biosynthesis: 12, 12
- Terpenoid backbone biosynthesis: 12, 9
- Amino sugar and nucleotide sugar metabolism: 12, 11
- Fructose and mannose metabolism: 11, 16
- Citrate cycle (TCA cycle): 11, 15
- Naphthalene degradation: 11, 8
- One carbon pool by folate: 10, 8
- Lysine degradation: 10, 7
- Pentose and glucuronate interconversions: 9, 16
- Riboflavin metabolism: 9, 9
- Glycerophospholipid metabolism: 9, 12
- Ascorbate and aldarate metabolism: 9, 10
- Inositol phosphate metabolism: 9, 13
- Glutathione metabolism: 8, 16
- Propanoate metabolism: 8, 8
- Phenylalanine metabolism: 8, 14
- Starch and sucrose metabolism: 8, 10
- Valine, leucine and isoleucine biosynthesis: 8, 6
- Lysine biosynthesis: 8, 7
- Benzoate degradation: 8, 11
- Peptidoglycan biosynthesis: 7, 5
- Streptomycin biosynthesis: 7, 14
- Tryptophan metabolism: 7, 6
- beta-Alanine metabolism: 7, 15
- Primary bile acid biosynthesis: 7, 5
- Thiamine metabolism: 7, 5
- Fatty Acid Degradation: 7, 13
- Tyrosine metabolism: 7, 9
- Phenylpropanoid biosynthesis: 6, 3
- Anthocyanin biosynthesis: 6, 1
- Taurine and hypotaurine metabolism: 5, 5
- Retinol metabolism: 5, 7
- Carbon fixation in photosynthetic organisms: 5, 7
- Glycerolipid metabolism: 5, 17
- Limonene and pinene degradation: 4, 4
- Methane metabolism: 4, 5
- Nitrogen metabolism: 4, 4
- Geraniol degradation: 4, 3
- D-Glutamine and D-glutamate metabolism: 4, 5
- Sulfur metabolism: 4, 5
- Biotin metabolism: 4, 5
- alpha-Linolenic acid metabolism: 3, 1
- Zeatin biosynthesis: 3, 2
- Atrazine degradation: 3, 3
- Butanoate metabolism: 3, 6
- Steroid biosynthesis: 3, 4
- Isoquinoline alkaloid biosynthesis: 3, 1
- Chloroalkane and chloroalkene degradation: 3, 6
- Drug metabolism - cytochrome P450: 3, 5
- Caprolactam degradation: 2, 2
- glycerol-3-phosphate to cytochrome bo oxidase electron transfer: 2, 1
- Carbon fixation pathways in prokaryotes: 2, 5
- Cyanoamino acid metabolism: 2, 2
- Sphingolipid metabolism: 2, 4
- Flavone and flavonol biosynthesis: 2, 1
- Aminobenzoate degradation: 2, 3
- Bisphenol degradation: 2, 2
- Arachidonic acid metabolism: 2, 3
- Ether lipid metabolism: 2, 1
- D-Arginine and D-ornithine metabolism: 2, 1
- superpathway of chorismate metabolism: 2, 3
- Polycyclic aromatic hydrocarbon degradation: 2, 2
- Lipid A-core biosynthesis (E. coli K-12): 2, 1
- 4-hydroxyphenylacetate degradation: 2, 1
- Selenocompound metabolism: 2, 2
- adenosylcobalamin biosynthesis II (aerobic): 2, 2
- D-Alanine metabolism: 2, 1
- aerobic respiration I (cytochrome c): 2, 5
- Synthesis and degradation of ketone bodies: 2, 3
- Toluene degradation: 2, 2
- long-chain fatty acid activation: 2, 4
- Drug metabolism - other enzymes: 2, 3
- Biosynthesis of siderophore group nonribosomal peptides: 1, 4
- superpathway of purines degradation in plants: 1, 1
- (aminomethyl)phosphonate degradation: 1, 2
- Chlorocyclohexane and chlorobenzene degradation: 1, 1
- kievitone detoxification: 1, 1
- Phosphonate and phosphinate metabolism: 1, 1
- anaerobic aromatic compound degradation (Thauera aromatica): 1, 1
- 2-deoxy-D-glucose 6-phosphate degradation: 1, 1
- pyruvate fermentation to opines: 1, 1
- Flavonoid biosynthesis: 1, 1
- Monoterpenoid biosynthesis: 1, 1
- fructan biosynthesis: 1, 1
- Steroid hormone biosynthesis: 1, 1
- glycerol degradation I: 1, 1
- citrate lyase activation: 1, 1
- superpathway of phospholipid biosynthesis I (bacteria): 1, 1
- Clavulanic acid biosynthesis: 1, 1
- Polyketide sugar unit biosynthesis: 1, 1
- Lipoic acid metabolism: 1, 1
- Indole alkaloid biosynthesis: 1, 1
- superoxide radicals degradation: 1, 3
- choline-O-sulfate degradation: 1, 1
- TCA cycle VII (acetate-producers): 1, 1
- rubber biosynthesis: 1, 1
- sophoraflavanone G biosynthesis: 1, 1
- gallate degradation II: 1, 1
- D-galacturonate degradation II: 1, 1
- formaldehyde oxidation II (glutathione-dependent): 1, 1
- heterolactic fermentation: 1, 1
- superpathway of phospholipid biosynthesis II (plants): 1, 1
- ATP biosynthesis: 1, 6
- Stilbenoid, diarylheptanoid and gingerol biosynthesis: 1, 1
- Isoflavonoid biosynthesis: 1, 1
- L-methionine degradation II: 1, 1
- Metabolism of xenobiotics by cytochrome P450: 1, 5
- Glycosphingolipid biosynthesis - ganglio series: 1, 1
- L-lysine biosynthesis V: 1, 2
- Sesquiterpenoid and triterpenoid biosynthesis: 1, 1
- superpathway of cytosolic glycolysis (plants), pyruvate dehydrogenase and TCA cycle: 1, 4
- Styrene degradation: 1, 2
- arsenic detoxification (mammals): 1, 1
- C5-Branched dibasic acid metabolism: 1, 1
- L-cysteine degradation III: 1, 1
- superpathway of purine nucleotides de novo biosynthesis II: 1, 1
- pentose phosphate pathway (oxidative branch) I: 1, 2
- 2'-deoxymugineic acid phytosiderophore biosynthesis: 1, 1
- superpathway of (Kdo)2-lipid A biosynthesis: 1, 0
- L-isoleucine degradation I: 1, 0

Biomass reaction GramNegativeBiomass auto biomass: 0.00309647 FAD + 0.246697 L-Arginine + 0.00309647 CoA + 0.0908319 UTP + 0.00309647 Ubiquinone-8 + 0.010648 Dianteisoheptadecanoylphosphatidylglycerol + 0.00309647 TPP + 0.127801 L-Methionine + 0.0472019 L-Tryptophan + 0.00309647 Fe2+ + 0.00309647 Zn2+ + 0.00309647 fe3 + 0.0250106 core oligosaccharide lipid A + 0.00309647 Riboflavin + 0.00309647 Spermidine + 0.010648 Anteisoheptadecanoylcardiolipin (B. subtilis) + 0.219088 L-Glutamine + 0.241799 L-Isoleucine + 0.0792636 L-Histidine + 0.352233 L-Valine + 0.0841036 CTP + 0.00309647 Pyridoxal phosphate + 0.154519 L-Phenylalanine + 0.00309647 GSH + 0.50987 Glycine + 35.5403 H2O + 0.010648 Dianteisoheptadecanoylphosphatidylethanolamine + 0.375389 L-Leucine + 0.00309647 Siroheme + 0.0160207 dATP + 0.427934 L-Alanine + 0.010648 Isoheptadecanoylcardiolipin (B. subtilis) + 0.00309647 ACP + 0.010648 phosphatidylethanolamine dioctadecanoyl + 0.00309647 2-Demethylmenaquinone 8 + 0.00309647 Menaquinone 8 + 0.00309647 10-Formyltetrahydrofolate + 0.00309647 Mg + RNA transcription + 0.00309647 Ca2+ + 0.184355 L-Proline + 0.00309647 Putrescine + 0.00309647 NAD + DNA replication + 0.200831 L-Asparagine + 40.1102 ATP + 0.200831 L-Aspartate + 0.0250106 Bactoprenyl diphosphate + 0.0160207 dGTP + 0.179456 L-Serine + 0.00309647 Sulfate + 0.0160207 dCTP + 0.00309647 Co2+ + 0.00309647 Mn2+ + 0.0250106 Peptidoglycan polymer (n subunits) + 0.00309647 Calomide + 0.135407 GTP + 0.010648 Phosphatidylglycerol dioctadecanoyl + Protein biosynthesis + 0.00309647 Tetrahydrofolate + 0.00309647 5-Methyltetrahydrofolate + 0.0761465 L-Cysteine + 0.00309647 Cl- + 0.00309647 S-Adenosyl-L-methionine + 0.00309647 NADP + 0.010648 Stearoylcardiolipin (B. subtilis) + 0.010648 Diisoheptadecanoylphosphatidylglycerol + 0.211073 L-Threonine + 0.00309647 K+ + 0.00309647 Heme + 0.285438 L-Lysine + 0.00309647 Cu2+ + 0.120677 L-Tyrosine + 0.010648 Diisoheptadecanoylphosphatidylethanolamine + 0.0160207 TTP + 0.219088 L-Glutamate => 0.00309647 apo-ACP + 40 H+ + 40 ADP + 0.00309647 Dimethylbenzimidazole + 0.0250106 Peptidoglycan polymer (n-1 subunits) + 0.484601 PPi + Biomass + 0.00309647 Cobinamide + 39.9969 Phosphate